Pathway: Histidine metabolism - Lysinibacillus sp. PLM2
KEGG pathway lyp00340
Organism: Lysinibacillus sp. PLM2 (Prokaryotes > Bacteria > Bacilli > Lysinibacillus)
Derived from the reference map by orthology, which does not show that the pathway is active here.
Class: Metabolism > Amino acid metabolism

## Histidine biosynthesis, PRPP => histidine (module M00026, complete in this genome)
1. 5-Phospho-alpha-D-ribose 1-diphosphate <=> 1-(5-Phospho-D-ribosyl)-ATP. 1-(5-Phospho-D-ribosyl)-ATP + Diphosphate <=> ATP + 5-Phospho-alpha-D-ribose 1-diphosphate (R01071, EC 2.4.2.17). Catalysed by ATP phosphoribosyltransferase: hisG (MTP04_30540); ATP phosphoribosyltransferase regulatory subunit: hisZ (MTP04_30550).
2. 1-(5-Phospho-D-ribosyl)-ATP => Phosphoribosyl-AMP. 1-(5-Phospho-D-ribosyl)-ATP + H2O <=> Phosphoribosyl-AMP + Diphosphate (R04035, EC 3.6.1.31). Catalysed by phosphoribosyl-AMP cyclohydrolase / phosphoribosyl-ATP pyrophosphohydrolase: hisI (MTP04_30490).
3. Phosphoribosyl-AMP => 5-(5-Phospho-D-ribosylaminoformimino)-1-(5-phosphoribosyl)-imidazole-4-carboxamide. Phosphoribosyl-AMP + H2O <=> 5-(5-Phospho-D-ribosylaminoformimino)-1-(5-phosphoribosyl)-imidazole-4-carboxamide (R04037, EC 3.5.4.19). Catalysed by phosphoribosyl-AMP cyclohydrolase / phosphoribosyl-ATP pyrophosphohydrolase: hisI.
4. 5-(5-Phospho-D-ribosylaminoformimino)-1-(5-phosphoribosyl)-imidazole-4-carboxamide <=> N-(5'-Phospho-D-1'-ribulosylformimino)-5-amino-1-(5''-phospho-D-ribosyl)-4-imidazolecarboxamide (R04640, EC 5.3.1.16). Catalysed by phosphoribosylformimino-5-aminoimidazole carboxamide ribotide isomerase: hisA (MTP04_25230).
5. N-(5'-Phospho-D-1'-ribulosylformimino)-5-amino-1-(5''-phospho-D-ribosyl)-4-imidazolecarboxamide => D-erythro-1-(Imidazol-4-yl)glycerol 3-phosphate. N-(5'-Phospho-D-1'-ribulosylformimino)-5-amino-1-(5''-phospho-D-ribosyl)-4-imidazolecarboxamide + L-Glutamine <=> D-erythro-1-(Imidazol-4-yl)glycerol 3-phosphate + 1-(5'-Phosphoribosyl)-5-amino-4-imidazolecarboxamide + L-Glutamate (R04558, EC 4.3.2.10). Catalysed by imidazole glycerol-phosphate synthase subunit HisF: hisF (MTP04_30500); imidazole glycerol-phosphate synthase subunit HisH: hisH (MTP04_30510).
6. D-erythro-1-(Imidazol-4-yl)glycerol 3-phosphate => 3-(Imidazol-4-yl)-2-oxopropyl phosphate. D-erythro-1-(Imidazol-4-yl)glycerol 3-phosphate <=> 3-(Imidazol-4-yl)-2-oxopropyl phosphate + H2O (R03457, EC 4.2.1.19). Catalysed by imidazoleglycerol-phosphate dehydratase: hisB (MTP04_30520).
7. 3-(Imidazol-4-yl)-2-oxopropyl phosphate <=> L-Histidinol phosphate. L-Histidinol phosphate + 2-Oxoglutarate <=> 3-(Imidazol-4-yl)-2-oxopropyl phosphate + L-Glutamate (R03243, EC 2.6.1.9). Catalysed by histidinol-phosphate aminotransferase: hisC (MTP04_15240).
8. L-Histidinol phosphate => L-Histidinol. L-Histidinol phosphate + H2O <=> L-Histidinol + Orthophosphate (R03013, EC 3.1.3.15). Catalysed by histidinol-phosphatase (PHP family): hisK (MTP04_27380).
9. L-Histidinol => L-Histidinal. L-Histidinol + NAD+ <=> L-Histidinal + NADH + H+ (R03012, EC 1.1.1.23). Catalysed by histidinol dehydrogenase: hisD_1 (MTP04_09400), hisD_2 (MTP04_30530).
10. L-Histidinal => L-Histidine. L-Histidinal + H2O + NAD+ <=> L-Histidine + NADH + H+ (R01163, EC 1.1.1.23). Catalysed by histidinol dehydrogenase: hisD_1, hisD_2.

## Further reactions
N-Formimino-L-glutamate => L-Glutamate. N-Formimino-L-glutamate + H2O <=> L-Glutamate + Formamide (R02285, EC 3.5.3.8). Catalysed by formiminoglutamase: hutG (MTP04_04430).
Imidazole-4-acetaldehyde => Imidazole-4-acetate. Imidazole-4-acetaldehyde + NAD+ + H2O <=> Imidazole-4-acetate + NADH + H+ (R04065, EC 1.2.1.3). Catalysed by aldehyde dehydrogenase (NAD+): MTP04_08020.

## Modules complete in this genome
Histidine biosynthesis, PRPP => histidine (M00026)
